One subsystem of bin_101 (msysbio/microbetag), a genome-scale metabolic model of an organism or community that the file does not name: 16 reactions and 12 genes.
The model file names no subsystems; reactions are grouped by the subsystem or pathway that their identifiers have in BiGG, VMH, KEGG or MetaCyc, so a group may be only a fragment of its pathway.

1. L 3 aminoisobutyrate transaminase
   L-Alanine + (S)-Methylmalonate semialdehyde ⇌ L-3-Amino-isobutanoate + Pyruvate  (cytosol)

2. 2-aceto-2-hydroxybutanoate synthase, EC 2.2.1.6
   2-Oxobutanoate + H+ + Pyruvate → (S)-2-Aceto-2-hydroxybutanoate + CO2  (cytosol)
   Genes: c_000000003999_17 or c_000000004947_16 or c_000000004947_17 or (c_000000004947_16 and c_000000004947_17)

3. Ketol-acid reductoisomerase (2-Acetolactate), EC 1.1.1.86
   (S)-2-Aceto-2-hydroxybutanoate + H+ + NADPH ⇌ (R)-2,3-Dihydroxy-3-methylpentanoate + NADP+  (cytosol)
   Genes: c_000000004947_18

4. Dihydroxy-acid dehydratase (2,3-dihydroxy-3-methylpentanoate), EC 4.2.1.9
   (R)-2,3-Dihydroxy-3-methylpentanoate → (S)-3-Methyl-2-oxopentanoate + H2O  (cytosol)
   Genes: c_000000004947_15

5. Acetolactate synthase, EC 2.2.1.6
   H+ + 2 Pyruvate → (S)-2-Acetolactate + CO2  (cytosol)
   Genes: c_000000003999_17 or c_000000004947_16 or c_000000004947_17 or (c_000000004947_16 and c_000000004947_17)

6. Ketol-acid reductoisomerase (2,3-dihydroxy-3-methylbutanoate), EC 1.1.1.383, 1.1.1.86
   (R)-2,3-Dihydroxy-3-methylbutanoate + NADP+ ⇌ (S)-2-Acetolactate + H+ + NADPH  (cytosol)
   Genes: c_000000004947_18

7. Valine-pyruvate aminotransferase, EC 2.6.1.66
   3-Methyl-2-oxobutanoate + L-Alanine ⇌ Pyruvate + L-Valine  (cytosol)
   Genes: c_000000001749_12

8. Acyl CoA dehydrogenase  isobutyryl CoA, EC 1.3.99.2
   2 Isobutyryl-CoA + O2 → 2 2-Methylprop-2-enoyl-CoA + 2 H2O  (cytosol)

9. Dihydroxy-acid dehydratase (2,3-dihydroxy-3-methylbutanoate), EC 4.2.1.9
   (R)-2,3-Dihydroxy-3-methylbutanoate → 3-Methyl-2-oxobutanoate + H2O  (cytosol)
   Genes: c_000000004947_15

10. 2-isopropylmalate synthase, EC 2.3.3.13
   3-Methyl-2-oxobutanoate + Acetyl-CoA + H2O → 3-Carboxy-3-hydroxy-4-methylpentanoate + CoA + H+  (cytosol)
   Genes: c_000000004947_19 or c_000000004947_21

11. 2-isopropylmalate hydratase, EC 4.2.1.33
   2-Isopropylmaleate + H2O ⇌ 3-Carboxy-3-hydroxy-4-methylpentanoate  (cytosol)
   Genes: c_000000004947_23 or (c_000000004947_22 and c_000000004947_23)

12. 3-isopropylmalate dehydrogenase, EC 1.1.1.85
   3-Carboxy-2-hydroxy-4-methylpentanoate + NAD+ → 3-Carboxy-4-methyl-2-oxopentanoate + H+ + NADH  (cytosol)
   Genes: c_000000004947_20

13. 2-Oxo-4-methyl-3-carboxypentanoate decarboxylation, EC 1.1.1.85
   3-Carboxy-4-methyl-2-oxopentanoate + H+ → 4-Methyl-2-oxopentanoate + CO2  (cytosol)
   Genes: c_000000004947_20 (can also be spontaneous)

14. 3-isopropylmalate dehydratase, EC 4.2.1.33
   3-Carboxy-2-hydroxy-4-methylpentanoate ⇌ 2-Isopropylmaleate + H2O  (cytosol)
   Genes: c_000000004947_23 or (c_000000004947_22 and c_000000004947_23)

15. Methylmalonate semialdehyde dehydrogenase, EC 1.2.1.27
   2-Methyl-3-oxopropanoate + CoA + NAD+ → CO2 + NADH + Propanoyl-CoA  (cytosol)
   Genes: c_000000004018_30

16. L-threonine deaminase, EC 4.3.1.19
   L-Threonine → 2-Oxobutanoate + Ammonium  (cytosol)
   Genes: c_000000003999_17

Genes: c_000000003999_17, c_000000004947_16, c_000000004947_17, c_000000004947_15, c_000000004947_20, c_000000004947_23, c_000000004947_22, c_000000004947_19, c_000000004947_21, c_000000004947_18, c_000000004018_30, c_000000001749_12

Subsystem: Valine, leucine, and isoleucine metabolism